Escherichia coli str. K-12 substr. MG1655 (macsbio/efmviz): Murein Biosynthesis
Organism: Escherichia coli
15 reactions and 9 genes.

- 2 Undecaprenyl-diphospho-N-acetylmuramoyl-(N-acetylglucosamine)-L-ala-D-glu-meso-2,6-diaminopimeloyl-D-ala-D-ala [cytosol] → Two linked disacharide pentapeptide murein units (uncrosslinked, middle of chain) [periplasm] + 2 Undecaprenyl diphosphate [cytosol]. Murein polymerizing transglycosylase, encoded by pbpC or mrcB or mrcA.
- Two linked disacharide pentapeptide murein units (uncrosslinked, middle of chain) → D-Alanine + Two disacharide linked murein units, pentapeptide crosslinked tetrapeptide (A2pm->D-ala) (middle of chain) in the periplasm. Murein crosslinking transpeptidase 1A:(A2pm->D-ala) (periplasm), encoded by mrcB or mrdA or mrcA or ftsI.
- Two disacharide linked murein units, pentapeptide crosslinked tetrapeptide (A2pm->D-ala) (middle of chain) → D-Alanine + Two disacharide linked murein units, tetrapeptide corsslinked tetrapeptide (A2pm->D-ala) (middle of chain) in the periplasm. Murein D,D-carboxypeptidase (murein5px4p) (periplasm) (EC 3.4.16.4), encoded by dacD or dacB or dacA or dacC.
- Two disacharide linked murein units, pentapeptide crosslinked tetrapeptide (A2pm->D-ala) (middle of chain) → D-Alanyl-D-alanine + Two disacharide linked murein units, tripeptide crosslinked tetrapeptide (A2pm->D-ala) (middle of chain) in the periplasm. Murein L,D-carboxypeptidase (murein5px4p) (periplasm) (EC 3.4.17.13), no gene assigned.
- Two linked disacharide pentapeptide murein units (uncrosslinked, middle of chain) → D-Alanyl-D-alanine + Two disacharide linked murein units, pentapeptide corsslinked tripeptide (A2pm->A2pm) (middle of chain) in the periplasm. Murein crosslinking transpeptidase 1B:(A2pm->A2pm) (periplasm), encoded by mrcB or mrcA.
- Two disacharide linked murein units, pentapeptide corsslinked tripeptide (A2pm->A2pm) (middle of chain) → D-Alanyl-D-alanine + Two disacharide linked murein units, tripeptide crosslinked tripeptide (A2pm->A2pm) (middle of chain) in the periplasm. Murein L,D-carboxypeptidase (murein5px3p) (periplasm) (EC 3.4.17.13), no gene assigned.
- Two linked disacharide pentapeptide murein units (uncrosslinked, middle of chain) → D-Alanine + Two linked disacharide pentapeptide and tetrapeptide murein units (uncrosslinked, middle of chain) in the periplasm. Murein D,D-carboxypeptidase (murein5p5p) (periplasm) (EC 3.4.16.4), encoded by dacC or dacB or dacA or dacD.
- Two linked disacharide pentapeptide and tetrapeptide murein units (uncrosslinked, middle of chain) → D-Alanine + Two linked disacharide tetrapeptide murein units (uncrosslinked, middle of chain) in the periplasm. Murein D,D-carboxypeptidase (murein5p4p) (periplasm) (EC 3.4.16.4), encoded by dacC or dacA or dacD or dacB.
- Two linked disacharide tetrapeptide murein units (uncrosslinked, middle of chain) → D-Alanine + Two linked disacharide tetrapeptide and tripeptide murein units (uncrosslinked, middle of chain) in the periplasm. Murein L,D-carboxypeptidase (murein4p4p) (periplasm) (EC 3.4.17.13), no gene assigned.
- Two linked disacharide tetrapeptide and tripeptide murein units (uncrosslinked, middle of chain) → D-Alanine + Two linked disacharide tripeptide murein units (uncrosslinked, middle of chain) in the periplasm. Murein L,D-carboxypeptidase (murein4p3p) (periplasm) (EC 3.4.17.13), no gene assigned.
- Two linked disacharide pentapeptide murein units (uncrosslinked, middle of chain) → D-Alanyl-D-alanine + Two linked disacharide pentapeptide and tripeptide murein units (uncrosslinked, middle of chain) in the periplasm. Murein L,D-carboxypeptidase (murein5p5p) (periplasm) (EC 3.4.17.13), no gene assigned.
- Two linked disacharide pentapeptide and tripeptide murein units (uncrosslinked, middle of chain) → D-Alanine + Two linked disacharide tetrapeptide and tripeptide murein units (uncrosslinked, middle of chain) in the periplasm. Murein D,D-carboxypeptidase (murein5p3p) (periplasm) (EC 3.4.16.4), encoded by dacC or dacB or dacD or dacA.
- Two linked disacharide pentapeptide murein units (uncrosslinked, middle of chain) [periplasm] + Undecaprenyl-diphospho-N-acetylmuramoyl-(N-acetylglucosamine)-L-ala-D-glu-meso-2,6-diaminopimeloyl-D-ala-D-ala [cytosol] → Three linked disacharide pentapeptide murein units (uncrosslinked, middle of chain) [periplasm] + Undecaprenyl diphosphate [cytosol]. Murein polymerizing transglycosylase 2 (three linked units), encoded by mrcB or mrcA or pbpC.
- Three linked disacharide pentapeptide murein units (uncrosslinked, middle of chain) → 2 D-Alanine + Three disacharide linked murein units (pentapeptide crosslinked tetrapeptide (A2pm->D-ala) tetrapeptide corsslinked tetrapeptide (A2pm->D-ala)) (middle of chain) in the periplasm. Murein crosslinking transpeptidase 1A:(A2pm->D-ala) (periplasm), encoded by mrcA or ftsI or mrcB or mrdA.
- Three disacharide linked murein units (pentapeptide crosslinked tetrapeptide (A2pm->D-ala) tetrapeptide corsslinked tetrapeptide (A2pm->D-ala)) (middle of chain) → D-Alanine + Three disacharide linked murein units (tetrapeptide crosslinked tetrapeptide (A2pm->D-ala) & tetrapeptide corsslinked tetrapeptide (A2pm->D-ala)) (middle of chain) in the periplasm. Murein D,D-carboxypeptidase (murein5px4px4p) (periplasm) (EC 3.4.16.4), encoded by dacD or dacB or dacA or dacC.

Genes: mrcB, mrdA, mrcA, ftsI, dacD, dacB, dacA, dacC, pbpC